Starch and sucrose metabolism in an organism or community that the file does not name
Subsystem of Cetobacterium_A_sp_NWS_MAG_00009_testmultiplegenomes (TheMEMOLab/SalmonMicrobialGenomeAtlas_SMGA), a genome-scale metabolic model of an organism or community that the file does not name. It holds 4 reactions and 1 gene.

1. Maltodextrin phosphorylase (maltohexaose) (MLTP2), EC 2.4.1.1
   Maltohexaose + phosphate <-> D-Glucose 1-phosphate + maltopentaose  (cytosol)
   Genes: Cetobacterium_A_sp._NWS_MAG_00009__testmultiplegenomes.RAST.CDS.771

2. Maltodextrin phosphorylase (maltopentaose) (MLTP1), EC 2.4.1.1
   maltopentaose + phosphate <-> D-Glucose 1-phosphate + Maltotetraose  (cytosol)
   Genes: Cetobacterium_A_sp._NWS_MAG_00009__testmultiplegenomes.RAST.CDS.771

3. maltodextrin phosphorylase (MLTP5)
   Maltotetraose + phosphate -> D-Glucose 1-phosphate + maltotriose  (cytosol)
   Genes: Cetobacterium_A_sp._NWS_MAG_00009__testmultiplegenomes.RAST.CDS.771

4. Maltose phosphorylase (MLTP4)
   Maltose + phosphate <-> beta D-Glucose 1-phosphate + D-glucose  (cytosol)
   Genes: Cetobacterium_A_sp._NWS_MAG_00009__testmultiplegenomes.RAST.CDS.771